One subsystem of output (mishakula-group/BioEMMA_article), a genome-scale metabolic model of an organism or community that the file does not name: 19 reactions and 8 genes.

reaction | equation | compartment | EC | gene rule | PMID
Tryptamine:oxygen oxidoreductase(deaminating)(flavin-containing) | H2O + O2 + Tryptamine -> H2O2 + NH3 + Indoleacetaldehyde | cytosol | 1.4.3.21, 1.4.3.4 | BJKHBEAE_03268 or BJKHBEAE_04002 | -
Tyramine:oxygen oxidoreductase(deaminating)(flavin-containing) | H2O + O2 + Tyramine -> H2O2 + NH3 + 4-Hydroxyphenylacetaldehyde | cytosol | 1.4.3.21, 1.4.3.4 | BJKHBEAE_03268 or BJKHBEAE_04002 | -
4-Hydroxyphenylacetaldehyde:NAD+ oxidoreductase | H2O + NAD + 4-Hydroxyphenylacetaldehyde <-> 2 H+ + NADH + 4-Hydroxyphenylacetate | cytosol | 1.2.1.5 | BJKHBEAE_00715 or BJKHBEAE_02900 or BJKHBEAE_03328 or BJKHBEAE_03393 or BJKHBEAE_04001 or BJKHBEAE_04169 | -
Aminoacetone:oxygen oxidoreductase(deaminating)(flavin-containing) | H2O + O2 + Aminoacetone -> H2O2 + NH3 + 2-Oxopropanal | cytosol | 1.4.3.21, 1.4.3.4 | BJKHBEAE_03268 or BJKHBEAE_04002 | -
4-[(1R)-2-Amino-1-hydroxyethyl]-1,2-benzenediol:oxygen oxidoreductase(deaminating)(flavin-containing) | H2O + O2 + Arterenol -> H2O2 + NH3 + 3,4-Dihydroxymandelaldehyde | cytosol | 1.4.3.21, 1.4.3.4 | BJKHBEAE_03268 or BJKHBEAE_04002 | -
Phenethylamine:oxygen oxidoreductase (deaminating) | H2O + O2 + Phenethylamine -> H2O2 + NH3 + alpha-Tolualdehyde | cytosol | 1.4.3.21, 1.4.3.4 | BJKHBEAE_03268 or BJKHBEAE_04002 | -
5-Hydroxytryptamine:oxygen oxidoreductase(deaminating)(flavin-containing) | H2O + O2 + Serotonin -> H2O2 + NH3 + 5-Hydroxyindoleacetaldehyde | cytosol | 1.4.3.21, 1.4.3.4 | BJKHBEAE_03268 or BJKHBEAE_04002 | -
4-[(1R)-1-Hydroxy-2-(methylamino)ethyl]-1,2-benzenediol:oxygen oxidoreductase(deaminating)(flavin-containing) | H2O + O2 + L-Adrenaline -> H2O2 + 3,4-Dihydroxymandelaldehyde + Methanamine | cytosol | 1.4.3.21, 1.4.3.4 | BJKHBEAE_03268 or BJKHBEAE_04002 | -
N-Acetylputrescine:oxygen oxidoreductase(deaminating)(flavin-containing) | H2O + O2 + N-Acetylputrescine -> H2O2 + NH3 + N4-Acetylaminobutanal | cytosol | 1.4.3.21, 1.4.3.4 | BJKHBEAE_03268 or BJKHBEAE_04002 | -
4-(2-Aminoethyl)-1,2-benzenediol:oxygen oxidoreductase(deaminating)(flavin-containing) | H2O + O2 + Dopamine -> H2O2 + NH3 + Protocatechuatealdehyde | cytosol | 1.4.3.21, 1.4.3.4 | BJKHBEAE_03268 or BJKHBEAE_04002 | -
N-Methylhistamine:oxygen oxidoreductase (deaminating) (copper-containing) | H2O + O2 + 3-Methylhistamine -> H2O2 + NH3 + Methylimidazoleacetaldehyde | cytosol | 1.4.3.21, 1.4.3.4 | BJKHBEAE_03268 or BJKHBEAE_04002 | -
3-Methoxytyramine:oxygen oxidoreductase (deaminating) (copper-containing) | H2O + O2 + 3-Methoxytyramine -> H2O2 + NH3 + 3-Methoxy-4-hydroxyphenylacetaldehyde | cytosol | 1.4.3.21, 1.4.3.4 | BJKHBEAE_03268 or BJKHBEAE_04002 | -
L-Normetanephrine:oxygen oxidoreductase (deaminating) (copper-containing) | H2O + O2 + L-Normetanephrine -> H2O2 + NH3 + 3-Methoxy-4-hydroxyphenylglycolaldehyde | cytosol | 1.4.3.21, 1.4.3.4 | BJKHBEAE_03268 or BJKHBEAE_04002 | -
L-Metanephrine:oxygen oxidoreductase (deaminating) (flavin-containing) | H2O + O2 + L-Metanephrine -> H2O2 + Methanamine + 3-Methoxy-4-hydroxyphenylglycolaldehyde | cytosol | 1.4.3.21, 1.4.3.4 | BJKHBEAE_03268 or BJKHBEAE_04002 | -
3-Hydroxykynurenamine:oxygen oxidoreductase(deaminating)(flavin-containing) | O2 + 3-Hydroxykynurenamine -> H2O2 + NH3 + Quinoline-4,8-diol | cytosol | 1.4.3.21, 1.4.3.4 | BJKHBEAE_03268 or BJKHBEAE_04002 | -
5-Hydroxykynurenamine:oxygen oxidoreductase(deaminating)(flavin-containing) | O2 + 5-Hydroxykynurenamine -> H2O2 + NH3 + Quinoline-4,6-diol | cytosol | 1.4.3.21, 1.4.3.4 | BJKHBEAE_03268 or BJKHBEAE_04002 | -
didemethylcitalopram:oxygen oxidoreductase(deaminating)(flavin-containing) | H2O + O2 + Didemethylcitalopram -> H2O2 + NH3 + Citalopram aldehyde | cytosol | 1.4.3.21, 1.4.3.4 | BJKHBEAE_03268 or BJKHBEAE_04002 | -
Citalopram:oxygen oxidoreductase(deaminating)(flavin-containing) | H2O + O2 + Citalopram -> H2O2 + Citalopram aldehyde + (CH3)2NH | cytosol | 1.4.3.21, 1.4.3.4 | BJKHBEAE_03268 or BJKHBEAE_04002 | -
Demethylcitalopram:oxygen oxidoreductase(deaminating)(flavin-containing) | H2O + O2 + Demethylcitalopram -> H2O2 + Methanamine + Citalopram aldehyde | cytosol | 1.4.3.21, 1.4.3.4 | BJKHBEAE_03268 or BJKHBEAE_04002 | -

Subsystem: TYR-DEG-4HPAC